# Porphyrin metabolism - Bacillus sp. 1NLA3E
KEGG pathway baci00860
Organism: Bacillus sp. 1NLA3E (Prokaryotes > Bacteria > Bacilli > Bacillus)
Genes are placed on KEGG's reference pathway by orthology. The organism may not use every step.
Class: Metabolism > Metabolism of cofactors and vitamins

Porphyrins are a group of chemical compounds with the backbone ring structure consisting of four linked pyrrole units. Metal complexes of porphyrins, as well as those of corrinoids with the one-carbon shorter ring structure, play important biological roles. They include iron-containing heme, magnesium-containing chlorophyll, nickel-containing coenzyme F430 and cobalt-containing cobamide (such as vitamin B12 coenzyme) as shown in this map.

Cobalamin biosynthesis, cobyrinate a,c-diamide => cobalamin (module M00122, complete in this genome):
1. Cob(II)yrinate a,c diamide => Adenosyl cobyrinate a,c diamide. 2 ATP + 2 Cob(II)yrinate a,c diamide + [Reduced NADPH---hemoprotein reductase] <=> 2 Triphosphate + 2 Adenosyl cobyrinate a,c diamide + [Oxidized NADPH---hemoprotein reductase] (R12184, EC 2.5.1.17). Catalysed by cob(I)alamin adenosyltransferase: B1NLA3E_03445; cob(I)alamin adenosyltransferase: B1NLA3E_01955.
2. Adenosyl cobyrinate a,c diamide => Adenosyl cobyrinate hexaamide. Adenosyl cobyrinate a,c diamide + 4 L-Glutamine + 4 ATP + 4 H2O <=> Adenosyl cobyrinate hexaamide + 4 L-Glutamate + 4 Orthophosphate + 4 ADP (R05225, EC 6.3.5.10). Catalysed by adenosylcobyric acid synthase: B1NLA3E_01940.
3. Adenosyl cobyrinate hexaamide => Adenosyl cobinamide. ATP + Adenosyl cobyrinate hexaamide + (R)-1-Aminopropan-2-ol <=> ADP + Orthophosphate + Adenosyl cobinamide (R07302, EC 6.3.1.10). Catalysed by adenosylcobinamide-phosphate synthase: B1NLA3E_01985.
4. Adenosyl cobinamide => Adenosyl cobinamide phosphate. Adenosyl cobinamide + ATP <=> Adenosyl cobinamide phosphate + ADP (R05221, EC 2.7.1.156). Catalysed by adenosylcobinamide kinase / adenosylcobinamide-phosphate guanylyltransferase: B1NLA3E_01965. Alternatively: Adenosyl cobinamide + GTP <=> Adenosyl cobinamide phosphate + GDP (R06558, EC 2.7.1.156). Catalysed by adenosylcobinamide kinase / adenosylcobinamide-phosphate guanylyltransferase: B1NLA3E_01965.
Alternative to steps 3-4: Adenosyl cobyrinate hexaamide => Adenosyl cobinamide phosphate. Adenosyl cobyrinate hexaamide + D-1-Aminopropan-2-ol O-phosphate + ATP <=> Adenosyl cobinamide phosphate + ADP + Orthophosphate (R06529, EC 6.3.1.10). Catalysed by adenosylcobinamide-phosphate synthase: B1NLA3E_01985.
5. Adenosyl cobinamide phosphate => Adenosine-GDP-cobinamide. Adenosyl cobinamide phosphate + GTP <=> Adenosine-GDP-cobinamide + Diphosphate (R05222, EC 2.7.7.62). Catalysed by adenosylcobinamide kinase / adenosylcobinamide-phosphate guanylyltransferase: B1NLA3E_01965.
6. New starting compound: Dimethylbenzimidazole => N1-(5-Phospho-alpha-D-ribosyl)-5,6-dimethylbenzimidazole. Nicotinate D-ribonucleotide + Dimethylbenzimidazole <=> Nicotinate + N1-(5-Phospho-alpha-D-ribosyl)-5,6-dimethylbenzimidazole + H+ (R04148, EC 2.4.2.21). Catalysed by nicotinate-nucleotide--dimethylbenzimidazole phosphoribosyltransferase: B1NLA3E_01945.
7. N1-(5-Phospho-alpha-D-ribosyl)-5,6-dimethylbenzimidazole => alpha-Ribazole. N1-(5-Phospho-alpha-D-ribosyl)-5,6-dimethylbenzimidazole + H2O <=> alpha-Ribazole + Orthophosphate (R04594, EC 3.1.3.73). Catalysed by alpha-ribazole phosphatase: B1NLA3E_01975.
8. Adenosine-GDP-cobinamide + alpha-Ribazole => Cobamide coenzyme. Cobamide coenzyme + GMP <=> Adenosine-GDP-cobinamide + alpha-Ribazole (R05223, EC 2.7.8.26). Catalysed by adenosylcobinamide-GDP ribazoletransferase: B1NLA3E_01970.

Heme biosynthesis, bacteria, glutamyl-tRNA => coproporphyrin III => heme (module M00926, complete in this genome):
1. L-Glutamyl-tRNA(Glu) => (S)-4-Amino-5-oxopentanoate. L-Glutamyl-tRNA(Glu) + NADPH + H+ <=> (S)-4-Amino-5-oxopentanoate + tRNA(Glu) + NADP+ (R04109, EC 1.2.1.70). Catalysed by glutamyl-tRNA reductase: hemA (B1NLA3E_16810).
2. (S)-4-Amino-5-oxopentanoate => 5-Aminolevulinate. 5-Aminolevulinate <=> (S)-4-Amino-5-oxopentanoate (R02272, EC 5.4.3.8). Catalysed by glutamate-1-semialdehyde 2,1-aminomutase: B1NLA3E_03415, B1NLA3E_16785.
3. 5-Aminolevulinate => Porphobilinogen. 2 5-Aminolevulinate <=> Porphobilinogen + 2 H2O (R00036, EC 4.2.1.24). Catalysed by porphobilinogen synthase: B1NLA3E_16790.
4. Porphobilinogen => Hydroxymethylbilane. 4 Porphobilinogen + H2O <=> Hydroxymethylbilane + 4 Ammonia (R00084, EC 2.5.1.61). Catalysed by hydroxymethylbilane synthase: hemC (B1NLA3E_16800).
5. Hydroxymethylbilane => Uroporphyrinogen III. Hydroxymethylbilane <=> Uroporphyrinogen III + H2O (R03165, EC 4.2.1.75). Catalysed by uroporphyrinogen-III synthase: hemD (B1NLA3E_12475), B1NLA3E_16795; uroporphyrinogen III methyltransferase / synthase: B1NLA3E_10270.
6. Uroporphyrinogen III => Coproporphyrinogen III. Uroporphyrinogen III <=> Coproporphyrinogen III + 4 CO2 (R03197, EC 4.1.1.37). Catalysed by uroporphyrinogen decarboxylase: hemE (B1NLA3E_03990).
7. Coproporphyrinogen III => Coproporphyrin III. Coproporphyrinogen III + 3 Oxygen <=> Coproporphyrin III + 3 Hydrogen peroxide (R04178, EC 1.3.3.15). Catalysed by protoporphyrinogen/coproporphyrinogen III oxidase: B1NLA3E_00895, B1NLA3E_04000.
8. Coproporphyrin III => Fe-coproporphyrin III. Fe-coproporphyrin III + 2 H+ <=> Coproporphyrin III + Fe2+ (R11329, EC 4.99.1.9). Catalysed by protoporphyrin/coproporphyrin ferrochelatase: B1NLA3E_03995.
9. Fe-coproporphyrin III => Heme. Fe-coproporphyrin III + 2 Hydrogen peroxide <=> Heme + 2 CO2 + 4 H2O (R11522, EC 1.3.98.5). Catalysed by hydrogen peroxide-dependent heme synthase: B1NLA3E_21765.

Siroheme biosynthesis, glutamyl-tRNA => siroheme (module M00846, complete in this genome):
1. L-Glutamyl-tRNA(Glu) => (S)-4-Amino-5-oxopentanoate. Reaction R04109 (hemA), as in step 1 of module M00926.
2. (S)-4-Amino-5-oxopentanoate => 5-Aminolevulinate. Reaction R02272 (B1NLA3E_03415, B1NLA3E_16785), as in step 2 of module M00926.
3. 5-Aminolevulinate => Porphobilinogen. Reaction R00036 (B1NLA3E_16790), as in step 3 of module M00926.
4. Porphobilinogen => Hydroxymethylbilane. Reaction R00084 (hemC), as in step 4 of module M00926.
5. Hydroxymethylbilane => Uroporphyrinogen III. Reaction R03165 (hemD, B1NLA3E_16795, B1NLA3E_10270), as in step 5 of module M00926.
6. Uroporphyrinogen III => Precorrin 2. 2 S-Adenosyl-L-methionine + Uroporphyrinogen III <=> 2 S-Adenosyl-L-homocysteine + Precorrin 2 (R03194, EC 2.1.1.107). Catalysed by uroporphyrin-III C-methyltransferase: B1NLA3E_01950; uroporphyrinogen III methyltransferase / synthase: B1NLA3E_10270.
7. Precorrin 2 => Sirohydrochlorin. Precorrin 2 + NAD+ <=> Sirohydrochlorin + NADH + H+ (R03947, EC 1.3.1.76). Catalysed by precorrin-2 dehydrogenase: B1NLA3E_10275.
8. Sirohydrochlorin => Siroheme. Siroheme + 2 H+ <=> Fe2+ + Sirohydrochlorin (R02864, EC 4.99.1.4). Catalysed by sirohydrochlorin ferrochelatase: B1NLA3E_07935.

Cobalamin biosynthesis, anaerobic, uroporphyrinogen III => sirohydrochlorin => cobyrinate a,c-diamide (module M00924, partly present):
1. Uroporphyrinogen III => Precorrin 2. Reaction R03194 (B1NLA3E_01950, B1NLA3E_10270), as in step 6 of module M00846.
2. Precorrin 2 => Sirohydrochlorin. Reaction R03947 (B1NLA3E_10275), as in step 7 of module M00846.
3. Sirohydrochlorin => Cobalt-sirohydrochlorin. Sirohydrochlorin + Cobalt ion <=> Cobalt-sirohydrochlorin + 2 H+ (R05807, EC 4.99.1.3). Catalysed by sirohydrochlorin cobaltochelatase: B1NLA3E_01890.
4. Cobalt-sirohydrochlorin => Cobalt-factor III. Cobalt-sirohydrochlorin + S-Adenosyl-L-methionine <=> Cobalt-factor III + S-Adenosyl-L-homocysteine (R05808, EC 2.1.1.151). Catalysed by precorrin-2/cobalt-factor-2 C20-methyltransferase: B1NLA3E_01920.
5. Cobalt-factor III => Cobalt-precorrin 4. S-Adenosyl-L-methionine + Cobalt-factor III + Reduced acceptor <=> S-Adenosyl-L-homocysteine + Cobalt-precorrin 4 + Acceptor (R11580, EC 2.1.1.272). Catalysed by cobalt-factor III methyltransferase: B1NLA3E_01885.
6. Cobalt-precorrin 4 => Cobalt-precorrin 5A. Cobalt-precorrin 4 + S-Adenosyl-L-methionine <=> Cobalt-precorrin 5A + S-Adenosyl-L-homocysteine (R05810, EC 2.1.1.271). Catalysed by precorrin-4/cobalt-precorrin-4 C11-methyltransferase: B1NLA3E_01925.
7. Cobalt-precorrin 5A => Cobalt-precorrin 5B. Cobalt-precorrin 5A + H2O <=> Cobalt-precorrin 5B + Acetaldehyde (R07772, EC 3.7.1.12). Catalysed by cobalt-precorrin 5A hydrolase: B1NLA3E_01930.
8. Cobalt-precorrin 5B => Cobalt-precorrin 6. Cobalt-precorrin 5B + S-Adenosyl-L-methionine <=> Cobalt-precorrin 6 + S-Adenosyl-L-homocysteine (R07773, EC 2.1.1.195). Catalysed by cobalt-precorrin-5B (C1)-methyltransferase: cbiD (B1NLA3E_01910).
9. Cobalt-precorrin 6 => Cobalt-dihydro-precorrin 6. Cobalt-precorrin 6 + NADH + H+ <=> Cobalt-dihydro-precorrin 6 + NAD+ (R05812, EC 1.3.1.106). Catalysed by precorrin-6A/cobalt-precorrin-6A reductase: B1NLA3E_01895.
10. Cobalt-dihydro-precorrin 6 => Cobalt-precorrin 7. Cobalt-dihydro-precorrin 6 + S-Adenosyl-L-methionine <=> Cobalt-precorrin 7 + S-Adenosyl-L-homocysteine + CO2 (R07774, EC 2.1.1.196). Catalysed by precorrin-6B C5,15-methyltransferase / cobalt-precorrin-6B C5,C15-methyltransferase: B1NLA3E_01915.
11. Cobalt-precorrin 7 => Cobalt-precorrin 8. Cobalt-precorrin 7 + S-Adenosyl-L-methionine <=> Cobalt-precorrin 8 + S-Adenosyl-L-homocysteine (R07775, EC 2.1.1.289). Catalysed by precorrin-6B C5,15-methyltransferase / cobalt-precorrin-6B C5,C15-methyltransferase: B1NLA3E_01915.
12. Cobalt-precorrin 8 <=> Cobyrinate (R05814, EC 5.4.99.60). Catalysed by precorrin-8X/cobalt-precorrin-8 methylmutase: B1NLA3E_01905.
13. Cobyrinate => Cob(II)yrinate a,c diamide. Cobyrinate + 2 L-Glutamine + 2 ATP + 2 H2O <=> Cob(II)yrinate a,c diamide + 2 L-Glutamate + 2 ADP + 2 Orthophosphate (R05815, EC 6.3.5.11). Catalysed by cobyrinic acid a,c-diamide synthase: B1NLA3E_01935.

Heme biosynthesis, plants and bacteria, glutamate => heme (module M00121, partly present):
1. L-Glutamate => L-Glutamyl-tRNA(Glu). Reaction R05578. No gene is listed for this step.
2. L-Glutamyl-tRNA(Glu) => (S)-4-Amino-5-oxopentanoate. Reaction R04109 (hemA), as in step 1 of module M00926.
3. (S)-4-Amino-5-oxopentanoate => 5-Aminolevulinate. Reaction R02272 (B1NLA3E_03415, B1NLA3E_16785), as in step 2 of module M00926.
4. 5-Aminolevulinate => Porphobilinogen. Reaction R00036 (B1NLA3E_16790), as in step 3 of module M00926.
5. Porphobilinogen => Hydroxymethylbilane. Reaction R00084 (hemC), as in step 4 of module M00926.
6. Hydroxymethylbilane => Uroporphyrinogen III. Reaction R03165 (hemD, B1NLA3E_16795, B1NLA3E_10270), as in step 5 of module M00926.
7. Uroporphyrinogen III => Coproporphyrinogen III. Reaction R03197 (hemE), as in step 6 of module M00926.
8. Coproporphyrinogen III => Protoporphyrinogen IX. Coproporphyrinogen III + 2 S-Adenosyl-L-methionine <=> Protoporphyrinogen IX + 2 CO2 + 2 L-Methionine + 2 5'-Deoxyadenosine (R06895, EC 1.3.98.3). Catalysed by oxygen-independent coproporphyrinogen III oxidase: B1NLA3E_16195.
9. Protoporphyrinogen IX => Protoporphyrin. Protoporphyrinogen IX + 3 Oxygen <=> Protoporphyrin + 3 Hydrogen peroxide (R03222, EC 1.3.3.4). Catalysed by protoporphyrinogen/coproporphyrinogen III oxidase: B1NLA3E_00895, B1NLA3E_04000. Alternatively: Protoporphyrinogen IX + 3 Quinone <=> Protoporphyrin + 3 Hydroquinone (R09489, EC 1.3.5.3). Catalysed by menaquinone-dependent protoporphyrinogen oxidase: B1NLA3E_12470.
10. Protoporphyrin => Heme. Protoporphyrin + Fe2+ <=> Heme + 2 H+ (R00310, EC 4.98.1.1). Catalysed by protoporphyrin/coproporphyrin ferrochelatase: B1NLA3E_03995.

Cobalamin biosynthesis, aerobic, uroporphyrinogen III => precorrin 2 => cobyrinate a,c-diamide (module M00925, partly present):
1. Uroporphyrinogen III => Precorrin 2. Reaction R03194 (B1NLA3E_01950, B1NLA3E_10270), as in step 6 of module M00846.
2. Precorrin 2 => Precorrin 3A. S-Adenosyl-L-methionine + Precorrin 2 <=> S-Adenosyl-L-homocysteine + Precorrin 3A + H+ (R03948, EC 2.1.1.130). Catalysed by precorrin-2/cobalt-factor-2 C20-methyltransferase: B1NLA3E_01920.
3. Precorrin 3A => Precorrin 3B. Reaction R05217. No gene is listed for this step.
4. Precorrin 3B => Precorrin 4. Reaction R05180. No gene is listed for this step.
5. Precorrin 4 => Precorrin 5. S-Adenosyl-L-methionine + Precorrin 4 <=> S-Adenosyl-L-homocysteine + Precorrin 5 (R05181, EC 2.1.1.133). Catalysed by precorrin-4/cobalt-precorrin-4 C11-methyltransferase: B1NLA3E_01925.
6. Precorrin 5 => Precorrin 6X. Reaction R05219. No gene is listed for this step.
7. Precorrin 6X => Precorrin 6Y. Precorrin 6Y + NADP+ <=> Precorrin 6X + NADPH + H+ (R05150, EC 1.3.1.54). Catalysed by precorrin-6A/cobalt-precorrin-6A reductase: B1NLA3E_01895.
8. Precorrin 6Y => Precorrin 8X. 2 S-Adenosyl-L-methionine + Precorrin 6Y <=> 2 S-Adenosyl-L-homocysteine + Precorrin 8X + CO2 (R05149, EC 2.1.1.132). Catalysed by precorrin-6B C5,15-methyltransferase / cobalt-precorrin-6B C5,C15-methyltransferase: B1NLA3E_01915.
9. Precorrin 8X <=> Hydrogenobyrinate (R05177, EC 5.4.99.61). Catalysed by precorrin-8X/cobalt-precorrin-8 methylmutase: B1NLA3E_01905.
10. Hydrogenobyrinate => Hydrogenobyrinate a,c diamide. Hydrogenobyrinate + 2 L-Glutamine + 2 ATP + 2 H2O <=> Hydrogenobyrinate a,c diamide + 2 Orthophosphate + 2 L-Glutamate + 2 ADP (R05224, EC 6.3.5.9). Catalysed by cobyrinic acid a,c-diamide synthase: B1NLA3E_01935.
11. Hydrogenobyrinate a,c diamide => Cob(II)yrinate a,c diamide. Reaction R05227. No gene is listed for this step.

Further reactions:
Fe-coproporphyrin III => Heme. Fe-coproporphyrin III + 2 S-Adenosyl-L-methionine <=> Heme + 2 CO2 + 2 5'-Deoxyadenosine + 2 L-Methionine (R12002, EC 1.3.98.6). Catalysed by AdoMet-dependent heme synthase: B1NLA3E_04650, B1NLA3E_07640.
Cob(I)yrinate a,c diamide => Adenosyl cobyrinate a,c diamide. Cob(I)yrinate a,c diamide + ATP <=> Adenosyl cobyrinate a,c diamide + Triphosphate (R05220, EC 2.5.1.17). Catalysed by cob(I)alamin adenosyltransferase: B1NLA3E_03445; cob(I)alamin adenosyltransferase: B1NLA3E_01955.
Uroporphyrinogen I => Coproporphyrinogen I. Uroporphyrinogen I <=> Coproporphyrinogen I + 4 CO2 (R04972, EC 4.1.1.37). Catalysed by uroporphyrinogen decarboxylase: hemE.
Heme => Heme O. Heme + H2O + trans,trans-Farnesyl diphosphate <=> Heme O + Diphosphate (R07411, EC 2.5.1.141). Catalysed by heme o synthase: B1NLA3E_05875.
Heme O => Heme A. Heme O + H2O + 2 Acceptor <=> Heme A + 2 Reduced acceptor (R07412, EC 1.17.99.9). Catalysed by heme a synthase: B1NLA3E_05870.
Adenosyl cobinamide => Adenosyl cobyrinate hexaamide. Adenosyl cobyrinate hexaamide + (R)-1-Aminopropan-2-ol <=> Adenosyl cobinamide + H2O (R05226, EC 3.5.1.90). Catalysed by adenosylcobinamide hydrolase: B1NLA3E_01980.
Cob(I)alamin => Cobamide coenzyme. ATP + Cob(I)alamin <=> Triphosphate + Cobamide coenzyme (R01492, EC 2.5.1.17). Catalysed by cob(I)alamin adenosyltransferase: B1NLA3E_03445; cob(I)alamin adenosyltransferase: B1NLA3E_01955.
L-Threonine O-3-phosphate => D-1-Aminopropan-2-ol O-phosphate. L-Threonine O-3-phosphate <=> D-1-Aminopropan-2-ol O-phosphate + CO2 (R06530, EC 4.1.1.81). Catalysed by threonine-phosphate decarboxylase: B1NLA3E_01960.
Cobinamide => Adenosyl cobinamide. ATP + Cobinamide <=> Triphosphate + Adenosyl cobinamide (R07268, EC 2.5.1.17). Catalysed by cob(I)alamin adenosyltransferase: B1NLA3E_03445; cob(I)alamin adenosyltransferase: B1NLA3E_01955.

Modules complete in this genome:
Cobalamin biosynthesis, cobyrinate a,c-diamide => cobalamin (M00122)
Siroheme biosynthesis, glutamyl-tRNA => siroheme (M00846)
Heme biosynthesis, bacteria, glutamyl-tRNA => coproporphyrin III => heme (M00926)
